One subsystem of miBC2022_Adlercreutzia_aquisgranensis_DSM108611-draft (thh32/MiMiC2), a genome-scale metabolic model of an organism or community that the file does not name: 3 reactions and 2 genes.

reaction | equation | compartment | EC | gene rule | PMID
L-Leucine:2-oxoglutarate aminotransferase | 2-Oxoglutarate + L-Leucine ⇌ L-Glutamate + 4MOP | cytosol | 2.6.1.6, 2.6.1.42 | NODE_7_length_156666_cov_373.657805_83522_82350 or NODE_8_length_153514_cov_386.086205_110676_109777 | -
L-Valine:2-oxoglutarate aminotransferase | 2-Oxoglutarate + L-Valine ⇌ L-Glutamate + 3-Methyl-2-oxobutanoate | cytosol | 2.6.1.6, 2.6.1.42 | NODE_7_length_156666_cov_373.657805_83522_82350 or NODE_8_length_153514_cov_386.086205_110676_109777 | -
L-Isoleucine:2-oxoglutarate aminotransferase | 2-Oxoglutarate + L-Isoleucine ⇌ L-Glutamate + 3MOP | cytosol | 2.6.1.6, 2.6.1.42 | NODE_7_length_156666_cov_373.657805_83522_82350 or NODE_8_length_153514_cov_386.086205_110676_109777 | -

Genes: NODE_7_length_156666_cov_373.657805_83522_82350, NODE_8_length_153514_cov_386.086205_110676_109777

Subsystem: L-alanine biosynthesis I